One subsystem of Model Exported from COBRA Toolbox (emilpaulitz/PCM), a genome-scale metabolic model of an organism or community that the file does not name: 12 reactions and 6 genes.

1. pyridoxine 5'-phosphate:oxygen oxidoreductase
   O2, oxygen + Pyridoxine phosphate => Pyridoxal phosphate + Hydrogen peroxide  (chloroplast)
   Genes: ATTsu_0_5G49150
   Note: Imported from aragem model, gpr from Uniprot

2. pyridoxamine-5'-phosphate:oxygen oxidoreductase (deaminating)
   H2O, water + O2, oxygen + H+, proton + Pyridoxamine phosphate => Pyridoxal phosphate + Hydrogen peroxide + Ammonia  (chloroplast)
   Genes: ATTsu_0_5G49150
   Note: Imported from aragem model, gpr from Uniprot

3. pyridoxine:NADP+ 4-oxidoreductase
   NADP+ + Pyridoxine => NADPH + H+, proton + Pyridoxal  (chloroplast)
   Genes: ATTsu_0_5G52550
   Note: Imported from aragem model, gpr from Uniprot

4. pyridoxine:NADP+ 4-oxidoreductase (reversible)
   NADPH + H+, proton + Pyridoxal => NADP+ + Pyridoxine  (chloroplast)
   Genes: ATTsu_0_5G52550
   Note: Imported from aragem model, gpr from Uniprot

5. O-Phospho-4-hydroxy-L-threonine:2-oxoglutarate aminotransferase
   alpha-Ketoglutarate, 2-Oxoglutarate + H+, proton + O-Phospho-4-hydroxy-L-threonine => Glutamate + 2-Oxo-3-hydroxy-4-phosphobutanoate  (chloroplast)
   Genes: ATTsu_0_2G17650

6. O-Phospho-4-hydroxy-L-threonine:2-oxoglutarate aminotransferase (reversible)
   Glutamate + 2-Oxo-3-hydroxy-4-phosphobutanoate => alpha-Ketoglutarate, 2-Oxoglutarate + H+, proton + O-Phospho-4-hydroxy-L-threonine  (chloroplast)
   Genes: ATTsu_0_2G17650

7. O-Phospho-4-hydroxy-L-threonine:2-oxoglutarate aminotransferase
   alpha-Ketoglutarate, 2-Oxoglutarate + H+, proton + O-Phospho-4-hydroxy-L-threonine => Glutamate + 2-Oxo-3-hydroxy-4-phosphobutanoate  (chloroplast)
   Genes: ATTsu_0_4G42940

8. O-Phospho-4-hydroxy-L-threonine:2-oxoglutarate aminotransferase (reversible)
   Glutamate + 2-Oxo-3-hydroxy-4-phosphobutanoate => alpha-Ketoglutarate, 2-Oxoglutarate + H+, proton + O-Phospho-4-hydroxy-L-threonine  (chloroplast)
   Genes: ATTsu_0_4G42940

9. O-Phospho-4-hydroxy-L-threonine phospho-lyase (adding water) (reversible)
   Orthophosphate + 2 H+, proton + 4-Hydroxy-L-threonine => H2O, water + O-Phospho-4-hydroxy-L-threonine  (chloroplast)
   Genes: ATTsu_0_1G65330

10. O-Phospho-4-hydroxy-L-threonine phospho-lyase (adding water)
   H2O, water + O-Phospho-4-hydroxy-L-threonine => Orthophosphate + 2 H+, proton + 4-Hydroxy-L-threonine  (chloroplast)
   Genes: ATTsu_0_1G65330

11. O-Phospho-4-hydroxy-L-threonine phospho-lyase (adding water) (reversible)
   Orthophosphate + 2 H+, proton + 4-Hydroxy-L-threonine => H2O, water + O-Phospho-4-hydroxy-L-threonine  (chloroplast)
   Genes: ATTsu_0_4G37100

12. O-Phospho-4-hydroxy-L-threonine phospho-lyase (adding water)
   H2O, water + O-Phospho-4-hydroxy-L-threonine => Orthophosphate + 2 H+, proton + 4-Hydroxy-L-threonine  (chloroplast)
   Genes: ATTsu_0_4G37100

Subsystem: Vitamin B6 metabolism